Reactions with no subsystem in Escherichia coli O157:H7 str. Sakai (part 4 of 6)
Subsystem of Path2Models BMID000000141309, a genome-scale metabolic model of Escherichia coli O157:H7 str. Sakai. It holds 958 reactions and 770 genes.

reaction | equation | compartment | EC | gene rule | PMID
MNXR13851_i | beta-D-glucose + alpha-D-glucose ⇌ alpha,alpha-trehalose + H2O | intracellular | 3.2.1.28 | MetaCyc_GJFA_4366_MONOMER | -
MNXR14493_i | H2O + alpha-maltose ⇌ 2 alpha-D-glucose | intracellular | 3.2.1.107, 3.2.1.20, 3.2.1.22, 3.2.1.48, 3.2.1.84 | MetaCyc_GJFA_4789_MONOMER | -
MNXR62020_i | H2O + alpha-D-glucose ⇌ alpha-D-glucose + alpha-D-glucose | intracellular | 3.2.1.20 | MetaCyc_GJFA_447_MONOMER or MetaCyc_GJFA_4789_MONOMER | -
MNXR63373_i | alpha-D-glucose ⇌ starch | intracellular | 2.4.1.18 | MetaCyc_GJFA_4247_MONOMER | -
MNXR22478_i | starch + H2O ⇌ a large-branched glucan | intracellular | 3.2.1.1 | MetaCyc_GJFA_4421_MONOMER or MetaCyc_GJFA_2633_MONOMER | -
MNXR61972_i | ADP + alpha-D-glucose ⇌ ADP-D-glucose + alpha-D-glucose | intracellular | 2.4.1.21 | MetaCyc_GJFA_4244_MONOMER | -
MNXR22483_i | a long-linear glucan + alpha-D-glucose ⇌ a short glucan | intracellular | 2.4.1.25 | MetaCyc_GJFA_4228_MONOMER | -
MNXR22480_i | H2O + a long-linear glucan ⇌ a short glucan | intracellular | 3.2.1.1 | MetaCyc_GJFA_4421_MONOMER or MetaCyc_GJFA_2633_MONOMER | -
MNXR37560_i | a linear malto-oligosaccharide + phosphate ⇌ a linear malto-oligosaccharide + alpha-D-glucose 1-phosphate(2-) | intracellular | 2.4.1.1 | MetaCyc_GJFA_4229_MONOMER or MetaCyc_GJFA_4243_MONOMER | -
MNXR37629_i | a long-linear glucan + phosphate ⇌ a long-linear glucan + alpha-D-glucose 1-phosphate(2-) | intracellular | 2.4.1.1 | MetaCyc_GJFA_4229_MONOMER or MetaCyc_GJFA_4243_MONOMER | -
MNXR37313_i | beta-D-glucose 1-phosphate(2-) ⇌ alpha-D-glucose 1-phosphate(2-) | intracellular | - | - | -
MNXR19372_i | CoA + a ribosomal protein-N-acetyl-L-alanine ⇌ acetyl-CoA(4-) + a ribosomal protein-L-alanine | intracellular | 2.3.1.128 | MetaCyc_GJFA_1430_MONOMER or MetaCyc_GJFA_5344_MONOMER | -
MNXR22346_i | H2O + 3-[(3aS,4S,5R,7aS)-5-hydroxy-7a-methyl-1-oxo-octahydro-1H-inden-4-yl]-3-oxopropanoyl-CoA ⇌ H(+) + 3-[(3aS,4S,5R,7aS)-5-hydroxy-7a-methyl-1-oxo-octahydro-1H-indene-4-carboxylate + acetyl-CoA(4-) | intracellular | 3.1.2.- | - | -
MNXR1597_i | H(+) + CoA + N(1)-acetylsperminium(3+) ⇌ acetyl-CoA(4-) + spermine(4+) | intracellular | 2.3.1.57, 2.6.1.29 | MetaCyc_GJFA_2264_MONOMER | -
MNXR20296_i | H(+) + CoA + Aliphatic-N-Acetyl-Diamines ⇌ an aliphatic α,ω-diamine + acetyl-CoA(4-) | intracellular | 2.3.1.57 | MetaCyc_GJFA_2264_MONOMER | -
MNXR4886_i | H(+) + CoA + N(1)-acetylspermidine ⇌ spermidine(3+) + acetyl-CoA(4-) | intracellular | 2.3.1.57 | - | -
MNXR61995_i | CoA + 3-oxo-fatty acyl-CoA(4-) ⇌ acetyl-CoA(4-) + a 2,3,4-saturated fatty acyl CoA | intracellular | 2.3.1.16 | MetaCyc_GJFA_3179_MONOMER or MetaCyc_GJFA_4755_MONOMER | -
Acetyl-CoA:N-hydroxyarylamine O-acetyltransferase | CoA + N-acetoxyarylamine ⇌ an N-hydroxy-arylamine + acetyl-CoA(4-) | intracellular | 2.3.1.118 | MetaCyc_GJFA_2038_MONOMER | -
MNXR63113_i | CoA + 3-oxodecanoyl-CoA ⇌ acetyl-CoA(4-) + octanoyl-CoA(4-) | intracellular | 2.3.1.16 | - | -
MNXR21332_i | CoA + 4-hydroxybenzoyl-acetyl-CoA ⇌ acetyl-CoA(4-) + 4-hydroxybenzoyl-CoA(4-) | intracellular | 2.3.1.16 | MetaCyc_GJFA_3179_MONOMER or MetaCyc_GJFA_4755_MONOMER | -
MNXR22325_i | CoA + 3,22-dioxochol-4-en-24-oyl-CoA ⇌ acetyl-CoA(4-) + 3-oxo-23,24-bisnorchol-4-en-22-oyl-CoA | intracellular | 2.3.1.16 | MetaCyc_GJFA_3179_MONOMER or MetaCyc_GJFA_4755_MONOMER | -
MNXR61851_i | CoA + acetoacetyl-CoA ⇌ 2 acetyl-CoA(4-) | intracellular | 2.3.1.9 | MetaCyc_GJFA_3669_MONOMER | -
TDPFUCACTRANS-RXN.c | H(+) + CoA + dTDP-4-acetamido-4,6-dideoxy-D-galactose ⇌ dTDP-4-amino-4,6-dideoxy-D-galactose + acetyl-CoA(4-) | intracellular | 2.3.1.-, 2.3.1.210 | MetaCyc_GJFA_4698_MONOMER | -
dTDP-4-amino-4,6-dideoxy-D-galactose:2-oxoglutarate aminotransferase | dTDP-4-amino-4,6-dideoxy-D-galactose + 2-oxoglutarate ⇌ dTDP-4-dehydro-6-deoxy-alpha-D-glucose + L-glutamate | intracellular | 2.6.1.-, 2.6.1.59 | MetaCyc_GJFA_4699_MONOMER | -
MNXR37935_i | a 5,10-methylene-tetrahydrofolate + ATP + L-glutamate ⇌ a 5,10-methylene-tetrahydrofolate + ADP + phosphate | intracellular | 6.3.2.17 | MetaCyc_GJFA_3152_MONOMER | -
MNXR37110_i | ATP + an N10-formyl-tetrahydrofolate + L-glutamate ⇌ ADP + an N10-formyl-tetrahydrofolate + phosphate | intracellular | 6.3.2.17 | MetaCyc_GJFA_3152_MONOMER | -
MNXR37108_i | a tetrahydrofolate-glutamate + ATP + L-glutamate ⇌ a tetrahydrofolate-glutamate + ADP + phosphate | intracellular | 6.3.2.17 | MetaCyc_GJFA_3152_MONOMER | -
MNXR62712_i | H(+) + 2-oxoglutarate + an aminated amine donor ⇌ L-glutamate + a deaminated amine donor | intracellular | 2.6.1.- | - | -
MNXR38010_i | ATP + alpha-N-peptidyl-L-glutamate + L-glutamate ⇌ a [protein] α-L-glu-α-L-glu + ADP + phosphate | intracellular | 6.3.2.- | MetaCyc_GJFA_929_MONOMER | -
L-Lysine:2-oxoglutarate 6-aminotransferase | 2-oxoglutarate + L-lysinium(1+) ⇌ allysine zwitterion + L-glutamate | intracellular | 2.6.1.36 | - | -
MNXR37834_i | H2O + GDP-4-dehydro-6-deoxy-alpha-D-mannose(2-) + L-glutamate ⇌ 2 H(+) + GDP-D-perosamine + 2-oxoglutarate | intracellular | - | MetaCyc_GJFA_2804_MONOMER | -
MNXR22082_i | H(+) + CO(2) + a nucleobase within DNA + succinate(2-) + formaldehyde ⇌ a methylated nucleobase within DNA + 2-oxoglutarate + dioxygen | intracellular | 1.14.11.33 | MetaCyc_GJFA_3051_MONOMER | -
MNXR24376_i | H(+) + CO(2) + succinate(2-) + formaldehyde + cytosine ⇌ N3-methylcytosine + 2-oxoglutarate + dioxygen | intracellular | 1.14.11.33 | MetaCyc_GJFA_3051_MONOMER | -
MNXR24375_i | H(+) + CO(2) + adenine + succinate(2-) + formaldehyde ⇌ N1-methyladenine + 2-oxoglutarate + dioxygen | intracellular | 1.14.11.33 | MetaCyc_GJFA_3051_MONOMER | -
pesudooxynicotine oxidase | H2O + dioxygen + pseudooxynicotine ⇌ 4-oxo-4-(pyridin-3-yl)butanal + hydrogen peroxide + methylammonium | intracellular | 1.4.3.24 | - | -
3-succinoylsemialdehyde-pyridine dehydrogenase | 2 H(+) + NADPH + 4-oxo-4-(pyridin-3-yl)butanoate ⇌ 4-oxo-4-(pyridin-3-yl)butanal + H2O + NADP(+) | intracellular | 1.2.1.83 | - | -
MNXR62989_i | H(+) + NADPH + 3-oxo-docosapentaenoyl-CoA ⇌ NADP(+) + 3-hydroxy-docosapentaenoyl-CoA | intracellular | 1.1.1.100 | MetaCyc_GJFA_1279_MONOMER or MetaCyc_GJFA_1457_MONOMER or MetaCyc_GJFA_4306_MONOMER | -
MNXR21506_i | H(+) + a 3-oxo-glutaryl-[acp] methyl ester + NADPH ⇌ a 3R-hydroxyglutaryl-[acp] methyl ester + NADP(+) | intracellular | 1.1.1.100 | MetaCyc_GJFA_1457_MONOMER or MetaCyc_GJFA_4306_MONOMER | -
MNXR21507_i | a 3R-hydroxyglutaryl-[acp] methyl ester ⇌ an enoylglutaryl-[acp] methyl ester + H2O | intracellular | 4.2.1.59 | - | -
MNXR19616_i | H(+) + NADPH + a 3-oxoacyl-[acp] ⇌ NADP(+) + a (3R)-3-hydroxyacyl-[acyl-carrier protein] | intracellular | 1.1.1.100 | MetaCyc_GJFA_1279_MONOMER or MetaCyc_GJFA_1457_MONOMER or MetaCyc_GJFA_4306_MONOMER | -
MNXR19611_i | H2O + a trans-2-enoyl-[acyl-carrier protein] ⇌ a (3R)-3-hydroxyacyl-[acyl-carrier protein] | intracellular | 4.2.1.59 | - | -
MNXR23888_i | H(+) + a 3-oxo-petroslinoyl-[acp] + NADPH ⇌ a (R)-3-hydroxypetroselinoyl-[acp] + NADP(+) | intracellular | 1.1.1.100 | MetaCyc_GJFA_1279_MONOMER | -
MNXR64059_i | H(+) + a cis,cis-delta19,37-3-oxo-C56:2-[acp] + NADPH ⇌ a cis,cis-delta19,37-3-hydroxy-C56:2-[acp] + NADP(+) | intracellular | 1.1.1.100 | MetaCyc_GJFA_1279_MONOMER or MetaCyc_GJFA_1457_MONOMER or MetaCyc_GJFA_4306_MONOMER | -
MNXR64065_i | H(+) + a cis,cis-delta15,27-3-oxo-C46:2-[acp] + NADPH ⇌ a cis,cis-delta15,27-3-hydroxyC46:2-[acp] + NADP(+) | intracellular | 1.1.1.100 | MetaCyc_GJFA_1279_MONOMER or MetaCyc_GJFA_1457_MONOMER or MetaCyc_GJFA_4306_MONOMER | -
MNXR64073_i | H(+) + a cis,cis-delta9,27-3-oxo-C46:2-[acp] + NADPH ⇌ a cis,cis-delta9,27-3-hydroxyC46:2-[acp] + NADP(+) | intracellular | 1.1.1.100 | MetaCyc_GJFA_1279_MONOMER or MetaCyc_GJFA_1457_MONOMER or MetaCyc_GJFA_4306_MONOMER | -
NADPH2:quinone oxidoreductase | a quinone + NADPH ⇌ NADP(+) + semiquinone | intracellular | 1.6.5.5 | MetaCyc_GJFA_5036_MONOMER | -
MNXR24130_i | H(+) + a 3-oxo-cis-Δ5-dodecenoyl-[acp] + NADPH ⇌ a 3R-hydroxy cis Δ5-dodecenoyl-[acp] + NADP(+) | intracellular | 1.1.1.100 | MetaCyc_GJFA_1279_MONOMER or MetaCyc_GJFA_1457_MONOMER or MetaCyc_GJFA_4306_MONOMER | -
MNXR24131_i | a trans-Δ3-cis-Δ5-dodecenoyl-[acp] + H2O ⇌ a 3R-hydroxy cis Δ5-dodecenoyl-[acp] | intracellular | 4.2.1.59 | - | -
MNXR64011_i | H(+) + a cis,cis-delta13,31-3-oxo-C50:2-[acp] + NADPH ⇌ a cis,cis-delta13,31-3-hydroxy C50:2-[acp] + NADP(+) | intracellular | 1.1.1.100 | MetaCyc_GJFA_1279_MONOMER or MetaCyc_GJFA_1457_MONOMER or MetaCyc_GJFA_4306_MONOMER | -
MNXR24442_i | NADPH + a 3-oxo-behenoyl-[acp] ⇌ NADP(+) + a (R)-3-hydroxybehenoyl-[acp] | intracellular | 1.1.1.100 | MetaCyc_GJFA_1279_MONOMER or MetaCyc_GJFA_1457_MONOMER or MetaCyc_GJFA_4306_MONOMER | -
MNXR23868_i | H(+) + NADPH + a 3-oxo-octanoyl-[acp] ⇌ a (R)-3-hydroxyoctanoyl-[acp] + NADP(+) | intracellular | 1.1.1.100 | MetaCyc_GJFA_1279_MONOMER | -
MNXR20007_i | H2O + a trans oct-2-enoyl-[acp] ⇌ a (R)-3-hydroxyoctanoyl-[acp] | intracellular | 4.2.1.59 | - | -
MNXR64037_i | H(+) + a cis,cis-delta9,21-3-oxo-C40:2-[acp] + NADPH ⇌ a cis,cis-delta9,21-3-hydroxyC40:2-[acp] + NADP(+) | intracellular | 1.1.1.100 | MetaCyc_GJFA_1279_MONOMER or MetaCyc_GJFA_1457_MONOMER or MetaCyc_GJFA_4306_MONOMER | -
MNXR23894_i | H(+) + a cis-vaccen-2-enoyl-[acp] + NADPH ⇌ a cis-vaccenoyl-[acp] + NADP(+) | intracellular | - | - | -
MNXR37890_i | H(+) + cis-vaccenate + holo-[acyl-carrier protein] ⇌ a cis-vaccenoyl-[acp] + H2O | intracellular | 3.1.2.14 | - | -
MNXR23871_i | H(+) + NADPH + a 3-oxo-decanoyl-[acp] ⇌ NADP(+) + an (R)-3-hydroxydecanoyl-[acp] | intracellular | 1.1.1.100 | MetaCyc_GJFA_1279_MONOMER | -
MNXR20342_i | H2O + a trans-Δ2-decenoyl-[acp] ⇌ an (R)-3-hydroxydecanoyl-[acp] | intracellular | 4.2.1.59 | - | -
MNXR64025_i | H(+) + a cis,cis-delta17,35-3-oxo-C54:2-[acp] + NADPH ⇌ a cis,cis-delta17,35-3-hydroxyC54:2-[acp] + NADP(+) | intracellular | 1.1.1.100 | MetaCyc_GJFA_1279_MONOMER or MetaCyc_GJFA_1457_MONOMER or MetaCyc_GJFA_4306_MONOMER | -
MNXR64058_i | H(+) + a cis,cis-delta5,17-3-oxo-C36:2-[acp] + NADPH ⇌ a cis,cis-delta5,17-3-hydroxyC36:2[acp] + NADP(+) | intracellular | 1.1.1.100 | MetaCyc_GJFA_1279_MONOMER or MetaCyc_GJFA_1457_MONOMER or MetaCyc_GJFA_4306_MONOMER | -
MNXR64075_i | H(+) + a cis,cis-delta11,23-3-oxo-C42:2-[acp] + NADPH ⇌ a cis,cis-delta11,23-3-hydroxyC42:2-[acp] + NADP(+) | intracellular | 1.1.1.100 | MetaCyc_GJFA_1279_MONOMER or MetaCyc_GJFA_1457_MONOMER or MetaCyc_GJFA_4306_MONOMER | -
MNXR23861_i | H(+) + NADPH + an acetoacetyl-[acp] ⇌ NADP(+) + a (R)-3-hydroxybutanoyl-[acp] | intracellular | 1.1.1.100 | MetaCyc_GJFA_1279_MONOMER or MetaCyc_GJFA_1457_MONOMER or MetaCyc_GJFA_4306_MONOMER | -
MNXR20006_i | H2O + a crotonyl-[acp] ⇌ a (R)-3-hydroxybutanoyl-[acp] | intracellular | 4.2.1.59 | - | -
MNXR62733_i | H(+) + NADPH + 3-oxo-eicosatrienoyl-CoA ⇌ NADP(+) + 3-hydroxy-eicosatrienoyl-CoA | intracellular | 1.1.1.100 | MetaCyc_GJFA_1279_MONOMER or MetaCyc_GJFA_1457_MONOMER or MetaCyc_GJFA_4306_MONOMER | -
MNXR23864_i | H(+) + NADPH + a 3-oxo-hexanoyl-[acp] ⇌ an (R)-3-hydroxyhexanoyl-[acp] + NADP(+) | intracellular | 1.1.1.100 | MetaCyc_GJFA_1279_MONOMER | -
MNXR23865_i | H2O + a trans hex-2-enoyl-[acp] ⇌ an (R)-3-hydroxyhexanoyl-[acp] | intracellular | 4.2.1.59 | - | -
MNXR20969_i | H(+) + a 3-oxo-cis-Δ9-hexadecenoyl-[acp] + NADPH ⇌ a 3R-hydroxy cis Δ9-hexadecenoyl-[acp] + NADP(+) | intracellular | 1.1.1.100 | MetaCyc_GJFA_1279_MONOMER | -
MNXR20970_i | a 3R-hydroxy cis Δ9-hexadecenoyl-[acp] ⇌ a trans-Δ3-cis-Δ9-hexadecenoyl-[acp] + H2O | intracellular | 4.2.1.59 | - | -
MNXR62742_i | H(+) + NADPH + a 3-oxo-docosapentaenoyl [acp] ⇌ NADP(+) + 3R-hydroxy-docosapentaenoyl [acp] | intracellular | 1.1.1.100 | MetaCyc_GJFA_1279_MONOMER | -
MNXR64056_i | H(+) + a cis,cis-delta7,25-3-oxo-C44:2-[acp] + NADPH ⇌ a cis,cis-delta7,25-3-hydroxyC44:2-[acp] + NADP(+) | intracellular | 1.1.1.100 | MetaCyc_GJFA_1279_MONOMER or MetaCyc_GJFA_1457_MONOMER or MetaCyc_GJFA_4306_MONOMER | -
MNXR64080_i | H(+) + a cis-delta5-3-oxo-C24:1-[acp] + NADPH ⇌ a cis-delta5-3-hydroxyC24:1-[acp] + NADP(+) | intracellular | 1.1.1.100 | MetaCyc_GJFA_1279_MONOMER | -
MNXR64017_i | H(+) + a cis,cis-delta15,33-3-oxo-C52:2-[acp] + NADPH ⇌ a cis,cis-delta15,33-3-hydroxy C52:2-[acp] + NADP(+) | intracellular | 1.1.1.100 | MetaCyc_GJFA_1279_MONOMER or MetaCyc_GJFA_1457_MONOMER or MetaCyc_GJFA_4306_MONOMER | -
MNXR64024_i | H(+) + a cis,cis-delta5,23-3-oxo-C42:2-[acp] + NADPH ⇌ a cis,cis-delta5,23-3-hydroxyC42:2-[acp] + NADP(+) | intracellular | 1.1.1.100 | MetaCyc_GJFA_1279_MONOMER or MetaCyc_GJFA_1457_MONOMER or MetaCyc_GJFA_4306_MONOMER | -
MNXR64091_i | H(+) + a cis,cis-delta19,31-3-oxo-C50:2-[acp] + NADPH ⇌ a cis,cis-delta19,31-3-hydroxyC50:2-[acp] + NADP(+) | intracellular | 1.1.1.100 | MetaCyc_GJFA_1279_MONOMER or MetaCyc_GJFA_1457_MONOMER or MetaCyc_GJFA_4306_MONOMER | -
MNXR21510_i | H(+) + a 3-oxo-pimelyl-[acp] methyl ester + NADPH ⇌ a 3R-hydroxypimelyl-[acp] methyl ester + NADP(+) | intracellular | 1.1.1.100 | MetaCyc_GJFA_1279_MONOMER | -
MNXR21511_i | a 3R-hydroxypimelyl-[acp] methyl ester ⇌ an enoylpimelyl-[acp] methyl ester + H2O | intracellular | 4.2.1.59 | - | -
MNXR64040_i | H(+) + a cis,cis-delta7,19-3-oxo-C38:2-[acp] + NADPH ⇌ a cis,cis-delta7,19-3-hydroxyC38:2-[acp] + NADP(+) | intracellular | 1.1.1.100 | MetaCyc_GJFA_1279_MONOMER or MetaCyc_GJFA_1457_MONOMER or MetaCyc_GJFA_4306_MONOMER | -
MNXR64074_i | H(+) + a cis,cis-delta21,39-3-oxo-C58:2-[acp] + NADPH ⇌ a cis,cis-delta21,39-3-hydroxyC58:2-[acp] + NADP(+) | intracellular | 1.1.1.100 | MetaCyc_GJFA_1279_MONOMER or MetaCyc_GJFA_1457_MONOMER or MetaCyc_GJFA_4306_MONOMER | -
Ferredoxin:NADP+ oxidoreductase | H(+) + 2 reduced ferredoxin + NADP(+) ⇌ 2 oxidized ferredoxin + NADPH | intracellular | 1.18.1.2 | MetaCyc_GJFA_4839_MONOMER | -
MNXR64085_i | H(+) + a cis,cis-delta11,29-3-oxo-C48:2-[acp] + NADPH ⇌ a cis,cis-delta11,29-3-hydroxy C48:2-[acp] + NADP(+) | intracellular | 1.1.1.100 | MetaCyc_GJFA_1279_MONOMER or MetaCyc_GJFA_1457_MONOMER or MetaCyc_GJFA_4306_MONOMER | -
MNXR20965_i | H(+) + a 3-oxo-cis-Δ7-tetradecenoyl-[acp] + NADPH ⇌ a 3R-hydroxy cis Δ7-tetradecenoyl-[acp] + NADP(+) | intracellular | 1.1.1.100 | MetaCyc_GJFA_1279_MONOMER or MetaCyc_GJFA_1457_MONOMER or MetaCyc_GJFA_4306_MONOMER | -
MNXR20966_i | a 3R-hydroxy cis Δ7-tetradecenoyl-[acp] ⇌ a trans-Δ3-cis-Δ7-tetradecenoyl-[acp] + H2O | intracellular | 4.2.1.59 | - | -
MNXR23892_i | H(+) + a 3-oxo-cis-vaccenoyl-[acp] + NADPH ⇌ a (R)-3-hydroxy-cis-vaccenoyl-[acp] + NADP(+) | intracellular | 1.1.1.100 | MetaCyc_GJFA_1279_MONOMER | -
MNXR23893_i | a (R)-3-hydroxy-cis-vaccenoyl-[acp] ⇌ a cis-vaccen-2-enoyl-[acp] + H2O | intracellular | 4.2.1.59 | - | -
MNXR64031_i | H(+) + a cis,cis-delta13,25-3-oxo-C44:2-[acp] + NADPH ⇌ a cis,cis-delta13,25-3-hydroxyC44:2-[acp] + NADP(+) | intracellular | 1.1.1.100 | MetaCyc_GJFA_1279_MONOMER or MetaCyc_GJFA_1457_MONOMER or MetaCyc_GJFA_4306_MONOMER | -
MNXR64043_i | H(+) + a cis-delta21-3-oxo-C40:1-[acp] + NADPH ⇌ a cis-delta21-3-hydroxyC40:1-[acp] + NADP(+) | intracellular | 1.1.1.100 | MetaCyc_GJFA_1279_MONOMER | -
MNXR23882_i | H(+) + NADPH + a 3-oxo-palmitoyl-[acp] ⇌ an (R)-3-hydroxypalmitoyl-[acp] + NADP(+) | intracellular | 1.1.1.100 | MetaCyc_GJFA_1279_MONOMER | -
MNXR20008_i | H2O + a trans hexadecenoyl-[acp] ⇌ an (R)-3-hydroxypalmitoyl-[acp] | intracellular | 4.2.1.59 | - | -
MNXR64021_i | H(+) + a cis-delta11-3-oxo-C30:1-[acp] + NADPH ⇌ a cis-delta11-3-hydroxyC30:1-[acp] + NADP(+) | intracellular | 1.1.1.100 | MetaCyc_GJFA_1279_MONOMER | -
MNXR64035_i | H(+) + a cis-delta9-3-oxo-C28:1-[acp] + NADPH ⇌ a cis-delta9-3-hydroxyC28:1-[acp] + NADP(+) | intracellular | 1.1.1.100 | MetaCyc_GJFA_1279_MONOMER | -
MNXR64079_i | H(+) + a cis,cis-delta17,29-3-oxo-C48:2-[acp] + NADPH ⇌ a cis,cis-delta17,29-3-hydroxyC48:2-[acp] + NADP(+) | intracellular | 1.1.1.100 | MetaCyc_GJFA_1279_MONOMER or MetaCyc_GJFA_1457_MONOMER or MetaCyc_GJFA_4306_MONOMER | -
reduced-riboflavin:NADP+ oxidoreductase | 2 H(+) + riboflavin + NADPH ⇌ H(+) + reduced riboflavin + NADP(+) | intracellular | 1.5.1.30, 1.5.1.41 | MetaCyc_GJFA_1018_MONOMER or MetaCyc_GJFA_4754_MONOMER | -
MNXR27149_i | H(+) + 3-keto-beta-D-galactose + NADPH ⇌ beta-D-galactose + NADP(+) | intracellular | 1.1.1.- | - | -
MNXR8754_i | beta-D-galactose ⇌ alpha-D-galactose | intracellular | 5.1.3.3, 5.1.3.- | MetaCyc_GJFA_4791_MONOMER or MetaCyc_GJFA_785_MONOMER | -
MNXR20373_i | H(+) + alpha-D-galactose 1-phosphate(2-) + ADP ⇌ ATP + alpha-D-galactose | intracellular | 2.7.1.6 | MetaCyc_GJFA_786_MONOMER | -
MNXR21524_i | stachyose + H2O ⇌ alpha-D-galactose + raffinose | intracellular | 3.2.1.22 | MetaCyc_GJFA_5106_MONOMER | -
MNXR62547_i | A + alpha-D-galactose ⇌ H2O + alpha-D-galactoside | intracellular | 3.2.1.22 | MetaCyc_GJFA_5106_MONOMER | -
MNXR20123_i | H2O + beta-melibiose ⇌ beta-D-glucose + alpha-D-galactose | intracellular | 3.2.1.22 | MetaCyc_GJFA_5106_MONOMER | -
MNXR24841_i | H2O + alpha,alpha-trehalose 6-phosphate(2-) ⇌ beta-D-glucose + beta-D-glucose 6-phosphate(2-) | intracellular | 3.2.1.93 | MetaCyc_GJFA_5226_MONOMER | -
3-Ketolactose galactohydrolase | H2O + 3'-ketolactose ⇌ beta-D-glucose + 3-keto-beta-D-galactose | intracellular | 3.2.1.23 | MetaCyc_GJFA_391_MONOMER | -
MNXR61892_i | H2O + alpha-lactose ⇌ beta-D-glucose + beta-D-galactose | intracellular | 3.2.1.108, 3.2.1.23 | MetaCyc_GJFA_391_MONOMER | -
MNXR49061_i | beta-D-glucose + a non glucosylated glucose acceptor ⇌ beta-D-glucoside + H2O | intracellular | 3.2.1.21 | MetaCyc_GJFA_2968_MONOMER | -
MNXR61839_i | H2O + 6-phosphonato-beta-D-glucosyl-(1->4)-D-glucose(2-) ⇌ beta-D-glucose + beta-D-glucose 6-phosphate(2-) | intracellular | 3.2.1.86 | MetaCyc_GJFA_2413_MONOMER or MetaCyc_GJFA_3741_MONOMER or MetaCyc_GJFA_4590_MONOMER | -
MNXR22119_i | beta-D-glucose + alpha-D-xylose ⇌ isoprimeverose + H2O | intracellular | 3.2.1.177 | MetaCyc_GJFA_4500_MONOMER | -
MNXR24374_i | beta-D-glucose 6-phosphate(2-) + L-lysinium(1+) ⇌ fructoselysine-6-phosphate + H2O | intracellular | - | MetaCyc_GJFA_4192_MONOMER | -
R08124 | H(+) + fructoselysine-6-phosphate + ADP ⇌ fructoselysine + ATP | intracellular | 2.7.1.- | MetaCyc_GJFA_4194_MONOMER | -
MNXR24182_i | fructoselysine ⇌ psicoselysine | intracellular | - | MetaCyc_GJFA_4193_MONOMER | -
MNXR19759_i | beta-D-fructofuranose + beta-D-glucose 6-phosphate(2-) ⇌ sucrose 6(F)-phosphate(2-) + H2O | intracellular | 3.2.1.26 | MetaCyc_GJFA_3197_MONOMER | -
MNXR63976_i | H2O + methyl β-D-glucoside 6-phosphate ⇌ methanol + beta-D-glucose 6-phosphate(2-) | intracellular | 3.2.1.86 | MetaCyc_GJFA_2413_MONOMER or MetaCyc_GJFA_3741_MONOMER or MetaCyc_GJFA_4590_MONOMER | -
methanol:hydrogen-peroxide oxidoreductase | 2 H2O + formaldehyde ⇌ methanol + hydrogen peroxide | intracellular | 1.11.1.21, 1.11.1.6, 1.11.1.7 | ECs2438 or ECs4871 | -
MNXR62022_i | methanol + peptidyl-glutamate ⇌ a protein-L-glutamate--O5-methyl-ester + H2O | intracellular | 3.1.1.61 | MetaCyc_GJFA_2567_MONOMER | -
MNXR61903_i | S-adenosyl-L-methionine + peptidyl-glutamate ⇌ a protein-L-glutamate--O5-methyl-ester + S-adenosyl-L-homocysteine | intracellular | 2.1.1.80 | MetaCyc_GJFA_2568_MONOMER | -
MNXR37817_i | S-adenosyl-L-homocysteine + cobalt-precorrin-5A ⇌ S-adenosyl-L-methionine + cobalt-precorrin-4 | intracellular | 2.1.1.133 | - | -
MNXR37816_i | H(+) + S-adenosyl-L-methionine + cobalt-precorrin-3 ⇌ S-adenosyl-L-homocysteine + cobalt-precorrin-4 | intracellular | 2.1.1.131 | - | -
MNXR37815_i | H(+) + S-adenosyl-L-homocysteine + cobalt-precorrin-3 ⇌ S-adenosyl-L-methionine + cobalt-precorrin-2 | intracellular | 2.1.1.151 | - | -
MNXR62408_i | H(+) + 2-O-methylguanosine2251 in 23S rRNA + S-adenosyl-L-homocysteine ⇌ guanosine2251 in 23S rRNA + S-adenosyl-L-methionine | intracellular | 2.1.1.185 | MetaCyc_GJFA_5166_MONOMER | -
MNXR57388_i | H(+) + N2-methylguanine2445 in 23S rRNA + S-adenosyl-L-homocysteine ⇌ guanine2445 in 23S rRNA + S-adenosyl-L-methionine | intracellular | 2.1.1.173 | MetaCyc_GJFA_1028_MONOMER | -
MNXR710_i | H(+) + S-adenosyl-L-homocysteine + menaquinol-8 ⇌ S-adenosyl-L-methionine + 2-demethylmenaquinol-8 | intracellular | 2.1.1.163 | MetaCyc_GJFA_4745_MONOMER | -
MNXR55224_i | H(+) + 1,4-dihydroxy-2-naphthoate + all-trans-Octaprenyl diphosphate ⇌ diphosphate(3-) + CO(2) + 2-demethylmenaquinol-8 | intracellular | 2.5.1.74 | MetaCyc_GJFA_4847_MONOMER | -
R03758 | 2 H(+) + L-2-amino-3-oxobutanoate ⇌ ammonioacetone + CO(2) | intracellular | 1.1.1.103 | - | -
MNXR63788_i | H(+) + a palmitoyl-[acp] + malonyl-CoA ⇌ a 3-oxo-stearoyl-[acp] + CoA + CO(2) | intracellular | 2.3.1.41 | MetaCyc_GJFA_1455_MONOMER or MetaCyc_GJFA_1459_MONOMER or MetaCyc_GJFA_3161_MONOMER or MetaCyc_GJFA_4304_MONOMER or MetaCyc_GJFA_4307_MONOMER | -
RXN3O-1803 | a palmitoyl-[acp] + a malonyl-[acp] ⇌ a 3-oxo-stearoyl-[acp] + CO(2) + holo-[acyl-carrier protein] | intracellular | - | - | -
MNXR64038_i | a cis-docos-3-enoyl-[acp] + a malonyl-[acp] ⇌ a cis-delta5-3-oxo-C24:1-[acp] + CO(2) + holo-[acyl-carrier protein] | intracellular | 2.3.1.41 | MetaCyc_GJFA_1455_MONOMER or MetaCyc_GJFA_1459_MONOMER or MetaCyc_GJFA_3161_MONOMER or MetaCyc_GJFA_4304_MONOMER or MetaCyc_GJFA_4307_MONOMER | -
MNXR37931_i | a cis-Δ3-decenoyl-[acp] + a malonyl-[acp] ⇌ a 3-oxo-cis-Δ5-dodecenoyl-[acp] + CO(2) + holo-[acyl-carrier protein] | intracellular | - | MetaCyc_GJFA_1283_MONOMER | -
MNXR36937_i | a ubiquitin C-terminal thioester + H2O ⇌ a ubiquitin + holo-[acyl-carrier protein] | intracellular | 3.1.2.15, 3.4.19.12 | MetaCyc_GJFA_3110_MONOMER | -
MNXR47463_i | CO(2) + an acetoacetyl-[acp] + holo-[acyl-carrier protein] ⇌ acetyl-[acyl-carrier protein] + a malonyl-[acp] | intracellular | 2.3.1.41 | MetaCyc_GJFA_1283_MONOMER | -
MNXR24531_i | CoA + CO(2) + a 3-oxo-behenoyl-[acp] ⇌ icosanoyl-CoA(4-) + a malonyl-[acp] | intracellular | 2.3.1.41 | MetaCyc_GJFA_1283_MONOMER or MetaCyc_GJFA_1455_MONOMER or MetaCyc_GJFA_1459_MONOMER or MetaCyc_GJFA_3161_MONOMER or MetaCyc_GJFA_4304_MONOMER or MetaCyc_GJFA_4307_MONOMER | -
MNXR19386_i | CoA + CO(2) + an acetoacetyl-[acp] ⇌ acetyl-CoA(4-) + a malonyl-[acp] | intracellular | 2.3.1.180 | MetaCyc_GJFA_1283_MONOMER | -
MNXR64018_i | a cis-delta19-C38:1-[acp] + a malonyl-[acp] ⇌ a cis-delta21-3-oxo-C40:1-[acp] + CO(2) + holo-[acyl-carrier protein] | intracellular | 2.3.1.41 | - | -
MNXR64033_i | a cis-delta7-C26:1-[acp] + a malonyl-[acp] ⇌ a cis-delta9-3-oxo-C28:1-[acp] + CO(2) + holo-[acyl-carrier protein] | intracellular | 2.3.1.41 | - | -
MNXR36778_i | a 3-oxo-cis-vaccenoyl-[acp] + CO(2) + holo-[acyl-carrier protein] ⇌ a palmitoleoyl-[acp] + a malonyl-[acp] | intracellular | 2.3.1.179 | - | -
MNXR37790_i | a 3-oxo-petroslinoyl-[acp] + CO(2) + holo-[acyl-carrier protein] ⇌ a Δ4-hexadecenoyl-[acp] + a malonyl-[acp] | intracellular | - | - | -
MNXR62388_i | a 3-oxo-glutaryl-[acp] methyl ester + CoA + CO(2) ⇌ a malonyl-[acp] + malonyl-CoA methyl ester | intracellular | 2.3.1.180 | - | -
MNXR62389_i | S-adenosyl-L-homocysteine + malonyl-CoA methyl ester ⇌ S-adenosyl-L-methionine + malonyl-CoA | intracellular | 2.1.1.197 | - | -
MNXR63796_i | H(+) + a dodecanoyl-[acp] + malonyl-CoA ⇌ CoA + CO(2) + a 3-oxo-myristoyl-[acp] | intracellular | 2.3.1.41 | MetaCyc_GJFA_1455_MONOMER or MetaCyc_GJFA_1459_MONOMER or MetaCyc_GJFA_3161_MONOMER or MetaCyc_GJFA_4304_MONOMER or MetaCyc_GJFA_4307_MONOMER | -
MNXR62057_i | H(+) + oxalyl-CoA(5-) ⇌ CO(2) + formyl-CoA | intracellular | 4.1.1.8 | MetaCyc_GJFA_3207_MONOMER | -
MNXR63855_i | formate + oxalyl-CoA(5-) ⇌ oxalate(2-) + formyl-CoA | intracellular | 2.8.3.16 | MetaCyc_GJFA_3208_MONOMER | -
MNXR62056_i | succinate(2-) + oxalyl-CoA(5-) ⇌ oxalate(2-) + succinyl-CoA | intracellular | 2.8.3.2 | - | -
MNXR61879_i | H(+) + CoA + N(2)-(3-carboxylatopropionyl)-L-arginine(1-) ⇌ L-argininium(1+) + succinyl-CoA | intracellular | 2.3.1.109 | MetaCyc_GJFA_2426_MONOMER | -
MNXR61980_i | CoA + O-succinyl-L-homoserinate(1-) ⇌ L-homoserine zwitterion + succinyl-CoA | intracellular | 2.3.1.46 | MetaCyc_GJFA_4935_MONOMER | -
MNXR62033_i | (R)-methylmalonyl-CoA ⇌ succinyl-CoA | intracellular | 5.4.99.2 | MetaCyc_GJFA_3756_MONOMER | -
MNXR64187_i | ADP + phosphate + succinyl-CoA ⇌ CoA + succinate(2-) + ATP | intracellular | 6.2.1.5 | MetaCyc_GJFA_748_MONOMER or MetaCyc_GJFA_749_MONOMER | -
MNXR62034_i | H2O + (2Z,4E)-2-hydroxy-6-oxonona-2,4-diene-1,9-dioate ⇌ H(+) + succinate(2-) + 2-Hydroxy-2,4-pentadienoate | intracellular | 3.7.1.14 | MetaCyc_GJFA_398_MONOMER | -
MNXR63002_i | 2-Hydroxy-2,4-pentadienoate ⇌ (3Z)-2-oxopent-3-enoate | intracellular | - | - | -
MNXR64155_i | acetoacetate + succinyl-CoA ⇌ succinate(2-) + acetoacetyl-CoA | intracellular | 2.8.3.5 | - | -
MNXR61623_i | acetoacetate + butanoyl-CoA ⇌ butyrate + acetoacetyl-CoA | intracellular | 2.8.3.9 | - | -
MNXR64196_i | H2O + (S)-2,3,4,5-tetrahydrodipicolinate(2-) + succinyl-CoA ⇌ CoA + L-2-succinylamino-6-oxoheptanedioate(3-) | intracellular | 2.3.1.117 | MetaCyc_GJFA_166_MONOMER | -
MNXR61836_i | H(+) + glycine + succinyl-CoA ⇌ CoA + CO(2) + 5-aminolevulinate | intracellular | 2.3.1.37 | MetaCyc_GJFA_4462_MONOMER | -
MNXR24112_i | H(+) + pyruvate + a [pyruvate dehydrogenase E2 protein] N6-lipoyl-L-lysine ⇌ CO(2) + a [pyruvate dehydrogenase E2 protein] N6-S-acetyldihydrolipoyl-L-lysine | intracellular | 1.2.4.1 | MetaCyc_GJFA_115_MONOMER or MetaCyc_GJFA_954_MONOMER | -
MNXR62612_i | Thiamine diphosphate + a [pyruvate dehydrogenase E2 protein] N6-S-acetyldihydrolipoyl-L-lysine ⇌ a [pyruvate dehydrogenase E2 protein] N6-lipoyl-L-lysine + 2-Hydroxyethyl-ThPP | intracellular | - | MetaCyc_GJFA_115_MONOMER or MetaCyc_GJFA_954_MONOMER | -
MNXR24110_i | H(+) + NADH(2-) + a [pyruvate dehydrogenase E2 protein] N6-lipoyl-L-lysine ⇌ a [pyruvate dehydrogenase E2 protein] N6-dihydrolipoyl-L-lysine + NAD(+) | intracellular | 1.8.1.4 | MetaCyc_GJFA_115_MONOMER or MetaCyc_GJFA_954_MONOMER | -
MNXR24111_i | CoA + a [pyruvate dehydrogenase E2 protein] N6-S-acetyldihydrolipoyl-L-lysine ⇌ a [pyruvate dehydrogenase E2 protein] N6-dihydrolipoyl-L-lysine + acetyl-CoA(4-) | intracellular | 2.3.1.12 | MetaCyc_GJFA_115_MONOMER or MetaCyc_GJFA_954_MONOMER or MetaCyc_GJFA_116_MONOMER | -
Acyl-CoA:beta-D-galactoside 6-acetyltransferase | CoA + 6-O-acetyl-beta-D-galactoside ⇌ acetyl-CoA(4-) + a beta-D-galactoside | intracellular | 2.3.1.18 | MetaCyc_GJFA_389_MONOMER | -
MNXR61701_i | H2O + a beta-D-galactoside ⇌ beta-D-galactose + a non galactosylated galactose acceptor | intracellular | 3.2.1.23 | MetaCyc_GJFA_391_MONOMER | -
MNXR22118_i | 2 H2O + XLLG xyloglucan oligosaccharide ⇌ 2 beta-D-galactose + XXXG xyloglucan oligosaccharide | intracellular | 3.2.1.23 | MetaCyc_GJFA_391_MONOMER | -
MNXR22117_i | H2O + XLXG xyloglucan oligosaccharide ⇌ beta-D-galactose + XXXG xyloglucan oligosaccharide | intracellular | 3.2.1.23 | MetaCyc_GJFA_391_MONOMER | -
MNXR22116_i | H2O + XXLG xyloglucan oligosaccharide ⇌ beta-D-galactose + XXXG xyloglucan oligosaccharide | intracellular | 3.2.1.23 | MetaCyc_GJFA_391_MONOMER | -
MNXR2525_i | H(+) + beta-D-galactose + NADPH ⇌ galactitol + NADP(+) | intracellular | 1.1.1.21 | MetaCyc_GJFA_2463_MONOMER | -
MNXR17110_i | H(+) + GDP-4-dehydro-6-L-deoxygalactose + NADPH ⇌ GDP-beta-L-fucose(2-) + NADP(+) | intracellular | 1.-.-.- | MetaCyc_GJFA_2820_MONOMER | -
Alditol:NADP+ 1-oxidoreductase | H(+) + NADPH + an aldose ⇌ NADP(+) + polyol | intracellular | 1.1.1.21 | MetaCyc_GJFA_2463_MONOMER | -
acetyl-CoA:acetoin O-acetyltransferase | H(+) + NADH(2-) + acetyl-CoA(4-) + acetaldehyde ⇌ CoA + acetoin + NAD(+) | intracellular | 2.3.1.190 | MetaCyc_GJFA_2973_MONOMER | -
NADH:trimethylamine-N-oxide oxidoreductase | H2O + trimethylamine + NAD(+) ⇌ 2 H(+) + NADH(2-) + trimethylamine N-oxide | intracellular | 1.6.6.9, 1.7.2.3 | MetaCyc_GJFA_1144_MONOMER | -
MNXR9877_i | 2 H(+) + AMP + NMNH ⇌ NADH(2-) + H2O | intracellular | 3.6.1.18, 3.6.1.22, 3.6.1.9 | MetaCyc_GJFA_4919_MONOMER | -
MNXR24159_i | NADH(2-) + Ox-Hybrid-Cluster-Proteins ⇌ Red-Hybrid-Cluster-Proteins + NAD(+) | intracellular | 1.-.-.- | MetaCyc_GJFA_955_MONOMER | -
Dihydrolipoamide:NAD+ oxidoreductase | H(+) + NADH(2-) + lipoamide ⇌ (R)-dihydrolipoamide + NAD(+) | intracellular | 1.8.1.4 | MetaCyc_GJFA_117_MONOMER | -
MNXR55828_i | (R)-dihydrolipoamide + acetyl-CoA(4-) ⇌ CoA + S-acetyldihydrolipoamide | intracellular | 2.3.1.12 | MetaCyc_GJFA_116_MONOMER | -
MNXR61473_i | H(+) + NADH(2-) + a [lipoyl-carrier protein] N6-lipoyl-L-lysine ⇌ a [lipoyl-carrier protein] N6-dihydrolipoyl-L-lysine + NAD(+) | intracellular | 1.8.1.4 | MetaCyc_GJFA_117_MONOMER | -
MNXR22918_i | H(+) + NADH(2-) + an [apo BCAA dehydrogenase E2 protein] N6-lipoyl-L-lysine ⇌ an [apo BCAA dehydrogenase E2 protein] N6-dihydrolipoyl-L-lysine + NAD(+) | intracellular | 1.8.1.4 | - | -
MNXR23091_i | 2 H2O + L-1-piperideine-6-carboxylate + NAD(+) ⇌ H(+) + NADH(2-) + L-2-aminoadipate | intracellular | 1.2.1.- | - | -
MNXR22917_i | H(+) + NADH(2-) + a [2-oxoglutarate dehydrogenase E2 protein] N6-lipoyl-L-lysine ⇌ a [2-oxoglutarate dehydrogenase E2 protein] N6-dihydrolipoyl-L-lysine + NAD(+) | intracellular | 1.8.1.4 | - | -
MNXR64215_i | H2O + 2 NAD(+) + UDP-N-acetyl-alpha-D-mannosamine ⇌ 3 H(+) + 2 NADH(2-) + UDP-N-acetyl-beta-D-mannosaminouronate | intracellular | 1.1.1.- | MetaCyc_GJFA_4695_MONOMER | -
MNXR56888_i | H(+) + UDP + beta-D-ManNAcA-(1->4)-alpha-D-GlcNAc-1-diphospho-ditrans,octacis-undecaprenol ⇌ N-acetyl-D-glucosaminyldiphospho-ditrans,octacis-undecaprenol + UDP-N-acetyl-beta-D-mannosaminouronate | intracellular | 2.4.1.180 | MetaCyc_GJFA_4703_MONOMER | -